Lactobacillus rhamnosus strain Lrh34 (Tjmoutinho/Lactobacillus): genome-scale metabolic model of Lacticaseibacillus rhamnosus
File 47715.151.xml in the GitHub repository Tjmoutinho/Lactobacillus.

The model has 1121 reactions, 1175 metabolites and 637 genes. Metabolites by compartment: cytosol 1070, extracellular 105.
The model file names no subsystems; reactions are grouped by the subsystem or pathway that their identifiers have in BiGG, VMH, KEGG or MetaCyc, so a group may be only a fragment of its pathway.

Subsystems (reactions, genes):
- Reactions with no subsystem: 298, 228
- Transport: 111, 119
- Exchange and demand reactions: 106, 0
- Purine metabolism: 52, 41
- Pyrimidine metabolism: 45, 40
- Glycolysis / Gluconeogenesis: 23, 34
- Glycine, serine and threonine metabolism: 20, 21
- Pentose phosphate pathway: 18, 26
- Pentose and glucuronate interconversions: 17, 18
- Galactose metabolism: 17, 31
- Histidine metabolism: 15, 15
- Amino sugar and nucleotide sugar metabolism: 15, 19
- Porphyrin and chlorophyll metabolism: 14, 3
- Starch and sucrose metabolism: 12, 12
- Arginine and proline metabolism: 12, 8
- Alanine, aspartate and glutamate metabolism: 12, 14
- Fatty acid biosynthesis: 12, 5
- One carbon pool by folate: 11, 7
- Pantothenate and CoA biosynthesis: 10, 6
- Glycerophospholipid metabolism: 10, 10
- Fructose and mannose metabolism: 10, 19
- Nicotinate and nicotinamide metabolism: 10, 9
- Terpenoid backbone biosynthesis: 9, 11
- Cysteine and methionine metabolism: 9, 12
- Pyruvate metabolism: 9, 20
- Lysine biosynthesis: 8, 6
- Propanoate metabolism: 8, 11
- Glyoxylate and dicarboxylate metabolism: 8, 11
- Peptidoglycan biosynthesis: 7, 6
- Thiamine metabolism: 7, 8
- Naphthalene degradation: 7, 3
- Ubiquinone and other terpenoid-quinone biosynthesis: 7, 6
- Streptomycin biosynthesis: 6, 7
- Primary bile acid biosynthesis: 6, 2
- Vitamin B6 metabolism: 6, 4
- Phenylalanine, tyrosine and tryptophan biosynthesis: 6, 7
- Fatty acid elongation: 6, 1
- Inositol phosphate metabolism: 6, 6
- Anthocyanin biosynthesis: 6, 1
- Glutathione metabolism: 5, 7
- Sphingolipid metabolism: 4, 4
- Methane metabolism: 4, 8
- Atrazine degradation: 4, 2
- Retinol metabolism: 4, 3
- Valine, leucine and isoleucine degradation: 4, 2
- Folate biosynthesis: 4, 2
- Tryptophan metabolism: 4, 3
- Phenylalanine metabolism: 3, 6
- Citrate cycle (TCA cycle): 3, 2
- Glycerolipid metabolism: 3, 5
- Ascorbate and aldarate metabolism: 3, 4
- Taurine and hypotaurine metabolism: 3, 4
- Geraniol degradation: 3, 1
- Riboflavin metabolism: 3, 2
- Carbon fixation in photosynthetic organisms: 3, 5
- Chloroalkane and chloroalkene degradation: 3, 3
- Drug metabolism - cytochrome P450: 3, 2
- Butanoate metabolism: 3, 3
- D-Glutamine and D-glutamate metabolism: 3, 3
- Limonene and pinene degradation: 2, 1
- glycerol-3-phosphate to cytochrome bo oxidase electron transfer: 2, 1
- beta-Alanine metabolism: 2, 3
- Fatty Acid Degradation: 2, 3
- Steroid biosynthesis: 2, 1
- Arachidonic acid metabolism: 2, 1
- Ether lipid metabolism: 2, 1
- Polycyclic aromatic hydrocarbon degradation: 2, 1
- Lysine degradation: 2, 1
- D-Alanine metabolism: 2, 2
- Carotenoid biosynthesis: 2, 2
- Glycosphingolipid biosynthesis - ganglio series: 2, 2
- Benzoate degradation: 2, 2
- long-chain fatty acid activation: 2, 1
- Drug metabolism - other enzymes: 2, 3
- C5-Branched dibasic acid metabolism: 2, 3
- Tyrosine metabolism: 2, 5
- superpathway of chorismate metabolism: 2, 0
- glycine betaine biosynthesis IV (from glycine): 2, 0
- S-adenosyl-L-methionine cycle I: 1, 1
- superpathway of purines degradation in plants: 1, 1
- superpathway of (Kdo)2-lipid A biosynthesis: 1, 1
- (aminomethyl)phosphonate degradation: 1, 1
- Phosphonate and phosphinate metabolism: 1, 1
- 2-deoxy-D-glucose 6-phosphate degradation: 1, 1
- pyruvate fermentation to opines: 1, 1
- fructan biosynthesis: 1, 2
- glycerol degradation I: 1, 2
- citrate lyase activation: 1, 1
- Clavulanic acid biosynthesis: 1, 1
- Aminobenzoate degradation: 1, 1
- Synthesis and degradation of ketone bodies: 1, 2
- Lipoic acid metabolism: 1, 1
- succinoglycan biosynthesis: 1, 2
- Selenocompound metabolism: 1, 2
- Flavone and flavonol biosynthesis: 1, 1
- rubber biosynthesis: 1, 1
- Nitrogen metabolism: 1, 1
- sophoraflavanone G biosynthesis: 1, 2
- glycerol degradation V: 1, 3
- heterolactic fermentation: 1, 2
- ATP biosynthesis: 1, 5
- Lipopolysaccharide biosynthesis: 1, 1
- superpathway of methylglyoxal degradation: 1, 2
- aerobic respiration I (cytochrome c): 1, 1
- dibenzothiophene desulfurization: 1, 1
- lactose degradation II: 1, 1
- Cyanoamino acid metabolism: 1, 1
- ophiobolin F biosynthesis: 1, 3
- Metabolism of xenobiotics by cytochrome P450: 1, 2
- vicianin bioactivation: 1, 1
- L-lysine biosynthesis V: 1, 1
- superpathway of cytosolic glycolysis (plants), pyruvate dehydrogenase and TCA cycle: 1, 1
- Styrene degradation: 1, 1
- sedoheptulose bisphosphate bypass: 1, 2
- pentose phosphate pathway (oxidative branch) I: 1, 1
- 2'-deoxymugineic acid phytosiderophore biosynthesis: 1, 1
- superpathway of pentose and pentitol degradation: 1, 1
- L-leucine degradation I: 1, 0
- enterobacterial common antigen biosynthesis: 1, 0
- poly(ribitol phosphate) wall teichoic acid biosynthesis I (B. subtilis): 1, 0
- L-isoleucine degradation I: 1, 0

Biomass reaction GramPositiveBiomass auto biomass: 41.2914 ATP + 0.00793966 NAD + 0.00793966 NADP + 0.00793966 CoA + 0.00793966 FAD + 0.00793966 Pyridoxal phosphate + 0.00793966 S-Adenosyl-L-methionine + 0.261005 L-Glutamate + 0.00793966 Heme + 0.00793966 Mn2+ + 0.409331 Glycine + 0.00793966 Zn2+ + 0.267561 L-Alanine + 0.0424026 GTP + 0.323695 L-Lysine + 0.148326 L-Aspartate + 0.00793966 GSH + 0.00793966 Sulfate + 0.193398 L-Arginine + 0.0261242 CTP + 0.261005 L-Glutamine + 0.216753 L-Serine + 0.00793966 TPP + 0.00793966 Cu2+ + 0.113498 L-Methionine + 0.0282247 UTP + 0.00793966 Ca2+ + 0.0544956 L-Tryptophan + 0.176189 L-Phenylalanine + 41.257 H+ + 0.11104 L-Tyrosine + 0.056954 L-Cysteine + 0.00793966 Tetrahydrofolate + 0.00793966 Cl- + 0.34746 L-Leucine + 0.0143724 dATP + 0.00793966 Putrescine + 0.0819482 L-Histidine + 0.161028 L-Proline + 0.148326 L-Asparagine + 0.00793966 Co2+ + 0.307716 L-Valine + 0.186842 L-Threonine + 0.00793966 Calomide + 0.00793966 10-Formyltetrahydrofolate + 0.00793966 K+ + 0.00793966 Riboflavin + 0.0125019 dGTP + 0.00793966 Mg + 0.00793966 Spermidine + 0.270429 L-Isoleucine + 0.00793966 5-Methyltetrahydrofolate + 0.0125019 dCTP + 0.0143724 TTP + 0.00793966 Siroheme + 0.00180606 Bactoprenyl diphosphate + 0.00793966 Fe2+ + 0.00793966 fe3 + 0.00180606 tcam + 0.00793966 ACP + 0.00793966 2-Demethylmenaquinone 8 + 0.00793966 Menaquinone 8 + 0.00858713 phosphatidylethanolamine dioctadecanoyl + 0.00858713 Phosphatidylglycerol dioctadecanoyl + 0.00793966 Ubiquinone-8 + 0.00180606 Peptidoglycan polymer (n subunits) + 0.00180606 glycerol teichoic acid (n=45), linked, unsubstituted + 0.00180606 glycerol teichoic acid (n=45), linked, D-ala substituted + 0.00180606 glycerol teichoic acid (n=45), linked, glucose substituted + 0.00858713 Diisoheptadecanoylphosphatidylethanolamine + 0.00858713 Dianteisoheptadecanoylphosphatidylethanolamine + 0.00858713 Diisoheptadecanoylphosphatidylglycerol + 0.00858713 Dianteisoheptadecanoylphosphatidylglycerol + 0.00180606 Stearoyllipoteichoic acid (n=24), linked, unsubstituted + 0.00180606 Isoheptadecanoyllipoteichoic acid (n=24), linked, unsubstituted + 0.00180606 Anteisoheptadecanoyllipoteichoic acid (n=24), linked, unsubstituted + 0.00180606 Stearoyllipoteichoic acid (n=24), linked, glucose substituted + 0.00180606 Isoheptadecanoyllipoteichoic acid (n=24), linked, glucose substituted + 0.00180606 Anteisoheptadecanoyllipoteichoic acid (n=24), linked, glucose substituted + 0.00180606 Stearoyllipoteichoic acid (n=24), linked, N-acetyl-D-glucosamine + 0.00180606 Isoheptadecanoyllipoteichoic acid (n=24), linked, N-acetyl-D-glucosamine + 0.00180606 Anteisoheptadecanoyllipoteichoic acid (n=24), linked, N-acetyl-D-glucosamine + 0.00180606 Stearoyllipoteichoic acid (n=24), linked, D-alanine substituted + 0.00180606 Isoheptadecanoyllipoteichoic acid (n=24), linked, D-alanine substituted + 0.00180606 Anteisoheptadecanoyllipoteichoic acid (n=24), linked, D-alanine substituted + 0.00858713 Stearoylcardiolipin (B. subtilis) + 0.00858713 Isoheptadecanoylcardiolipin (B. subtilis) + 0.00858713 Anteisoheptadecanoylcardiolipin (B. subtilis) + Protein biosynthesis + DNA replication + RNA transcription => 45.354 H2O + 41.257 ADP + 41.2491 Phosphate + 0.184895 PPi + 0.00793966 Dimethylbenzimidazole + 0.00793966 Cobinamide + Biomass + 0.00793966 apo-ACP + 0.00722423 Peptidoglycan polymer (n-1 subunits)